R_intestinalis_L182 (cumbof/muODE): L-valine degradation II
Organism: an organism or community that the file does not name
24 reactions and 5 genes.

- NAD + Ethanol <-> H+ + NADH + Acetaldehyde in the cytosol. Ethanol:NAD+ oxidoreductase (EC 1.1.1.1), encoded by LR027880_1_1262 or LR027880_1_2619 or LR027880_1_784.
- NAD + Glycerol <-> H+ + NADH + D-Glyceraldehyde in the cytosol. Glycerol:NAD+ oxidoreductase (EC 1.1.1.21), encoded by LR027880_1_1262 or LR027880_1_2619 or LR027880_1_3381 or LR027880_1_784.
- 2-Oxoglutarate + L-Leucine <-> L-Glutamate + 4MOP in the cytosol. L-Leucine:2-oxoglutarate aminotransferase (EC 2.6.1.42), encoded by LR027880_1_858.
- 2-Oxoglutarate + L-Valine <-> L-Glutamate + 3-Methyl-2-oxobutanoate in the cytosol. L-Valine:2-oxoglutarate aminotransferase (EC 2.6.1.42), encoded by LR027880_1_858.
- 2-Oxoglutarate + L-Isoleucine <-> L-Glutamate + 3MOP in the cytosol. L-Isoleucine:2-oxoglutarate aminotransferase (EC 2.6.1.42), encoded by LR027880_1_858.
- H+ + 3MOP -> CO2 + 2-Methylbutanal in the cytosol. (3S)-3-Methyl-2-oxopentanoate carboxy-lyase (EC 4.1.1.72), no gene assigned.
- NAD + Retinol <-> H+ + NADH + Retinal in the cytosol. Retinol:NAD+ oxidoreductase (EC 1.1.1.1), encoded by LR027880_1_1262 or LR027880_1_2619 or LR027880_1_784.
- NADH + Mevaldate -> NAD + Mevalonic acid in the cytosol. (R)-Mevalonate:NAD+ oxidoreductase (EC 1.1.1.1), encoded by LR027880_1_1262 or LR027880_1_2619 or LR027880_1_784.
- H+ + NADH + Propanal <-> NAD + Optal in the cytosol. Propane-1,3-diol:NAD+ 1-oxidoreductase (EC 1.1.1.1), encoded by LR027880_1_1262 or LR027880_1_2619 or LR027880_1_784.
- NAD + 2-phenylethanol <-> H+ + NADH + alpha-Tolualdehyde in the cytosol. Phenylethylalcohol:NAD+ oxidoreductase (EC 1.1.1.1), encoded by LR027880_1_1262 or LR027880_1_2619 or LR027880_1_784.
- NAD + Tyrosol <-> H+ + NADH + 4-Hydroxyphenylacetaldehyde in the cytosol. 4-Hydroxyphenylethanol:NAD+ oxidoreductase (EC 1.1.1.1), encoded by LR027880_1_1262 or LR027880_1_2619 or LR027880_1_784.
- NAD + 5beta-Cholestane-3alpha,7alpha,26-triol <-> H+ + NADH + 3alpha,7alpha-Dihydroxy-5beta-cholestan-26-al in the cytosol. rxn03282 (EC 1.1.1.1), encoded by LR027880_1_1262 or LR027880_1_2619 or LR027880_1_784.
- NAD + 3,4-Dihydroxyphenylethyleneglycol <-> H+ + NADH + 3,4-Dihydroxymandelaldehyde in the cytosol. 3,4-Dihydroxyphenylethyleneglycol:NAD+ oxidoreductase (EC 1.1.1.1), encoded by LR027880_1_1262 or LR027880_1_2619 or LR027880_1_784.
- NAD + Isoamyl alcohol <-> H+ + NADH + 3-Methylbutanal in the cytosol. 3-Methylbutanol:NAD(P) oxidoreductase (EC 1.1.1.1), encoded by LR027880_1_1262 or LR027880_1_2619 or LR027880_1_784.
- NAD + 1-Naphthalenemethanol <-> H+ + NADH + 1-Naphthaldehyde in the cytosol. 1-hydroxymethylnaphthalene:NAD+ oxidoreductase (EC 1.1.1.1), encoded by LR027880_1_1262 or LR027880_1_2619 or LR027880_1_784.
- NAD + (2-Naphthyl)methanol <-> H+ + NADH + 2-Naphthaldehyde in the cytosol. (2-naphthyl)methanol:NAD+ oxidoreductase (EC 1.1.1.1), encoded by LR027880_1_1262 or LR027880_1_2619 or LR027880_1_784.
- H+ + NADH + Chloral hydrate -> H2O + NAD + Trichloroethanol in the cytosol. Trichloroethanol:NAD+ oxidoreductase (EC 1.1.1.1), encoded by LR027880_1_1262 or LR027880_1_2619 or LR027880_1_784.
- H+ + NADH + Aldophosphamide <-> NAD + Alcophosphamide in the cytosol. alcophosphamide:NAD+ oxidoreductase (EC 1.1.1.1), encoded by LR027880_1_1262 or LR027880_1_2619 or LR027880_1_784.
- NAD + 2-Phenyl-1,3-propanediol monocarbamate <-> H+ + NADH + 3-Carbamoyl-2-phenylpropionaldehyde in the cytosol. 2-phenyl-1,3-propanediol monocarbamate:NAD+ oxidoreductase (EC 1.1.1.1), encoded by LR027880_1_1262 or LR027880_1_2619 or LR027880_1_784.
- NAD + 4-Hydroxy-5-phenyltetrahydro-1,3-oxazin-2-one <-> H+ + NADH + 5-Phenyl-1,3-oxazinane-2,4-dione in the cytosol. 4-hydroxy-5-phenyltetrahydro-1,3-oxazin-2-one:NAD+ oxidoreductase (EC 1.1.1.1), encoded by LR027880_1_1262 or LR027880_1_2619 or LR027880_1_784.
- CO2 + 2-methylpropanal -> H+ + 3-Methyl-2-oxobutanoate in the cytosol. 3-Methyl-2-oxobutanoate decarboxylase (EC 4.1.1.72), no gene assigned.
- H+ + NADH + 2-methylpropanal -> NAD + Isobutyl alcohol in the cytosol. aldehyde dehydrogenase (isobutyl alcohol, NAD) (EC 1.1.1.1), encoded by LR027880_1_1262 or LR027880_1_2619 or LR027880_1_784.
- NAD + trans-3-Chloro-2-propene-1-ol <-> H+ + NADH + 3-Chloroallyl aldehyde in the cytosol. trans-3-Chloro-2-propene-1-ol:NAD+ oxidoreductase (EC 1.1.1.1), encoded by LR027880_1_1262 or LR027880_1_2619 or LR027880_1_784.
- NAD + cis-3-Chloro-2-propene-1-ol <-> H+ + NADH + cis-3-Chloroallyl aldehyde in the cytosol. cis-3-Chloro-2-propene-1-ol:NAD+ oxidoreductase (EC 1.1.1.1), encoded by LR027880_1_1262 or LR027880_1_2619 or LR027880_1_784.

Genes: LR027880_1_1262, LR027880_1_2619, LR027880_1_784, LR027880_1_3381, LR027880_1_858